One subsystem of Bifidobacterium longum longum ATCC 55813 (cgj-tang/MAMBO_MCMC_run), a genome-scale metabolic model of Bifidobacterium longum: 3 reactions and 4 genes.
The model file names no subsystems; reactions are grouped by the subsystem or pathway that their identifiers have in BiGG, VMH, KEGG or MetaCyc, so a group may be only a fragment of its pathway.

1. adenylate kinase (Inorganic triphosphate), EC 2.7.4.3
   AMP + triphosphate(5-) ⇌ ADP + Diphosphate  (cytosol)
   Genes: 0000000.0.peg.609

2. Phosphoribosylaminoimidazole carboxylase, EC 4.1.1.21
   5-amino-1-(5-phospho-D-ribosyl)imidazole + ATP + Bicarbonate → 5-amino-1-(5-phospho-D-ribosyl)imidazole-4-carboxylate + ADP + H+ + phosphate  (cytosol)
   Genes: 548480.3.peg.207 and 548480.3.peg.208

3. CTP synthase (NH3), EC 6.3.4.2
   ATP + Ammonium + UTP → ADP + CTP + 2 H+ + phosphate  (cytosol)
   Genes: 0000000.0.peg.340

Subsystem: Nucleotide Metabolism